AGORA2 Ruminococcaceae nov ERR1022313: Vitamin B6 metabolism
Organism: Ruminococcaceae nov ERR1022313
7 reactions and 10 genes.

- D-Erythrose 4-phosphate + Water + Nicotinamide adenine dinucleotide <-> 4-Phospho-D-erythronate + 2 proton + Nicotinamide adenine dinucleotide - reduced in the cytosol. Erythrose 4-phosphate dehydrogenase (EC 1.2.1.72), encoded by ERR1022313.contigs.RAST.CDS.1199 or ERR1022313.contigs.RAST.CDS.518 or ERR1022313.contigs.RAST.CDS.3813.
- Glyceraldehyde 3-phosphate + L-glutamine + D-ribulose 5-phosphate(2-) -> L-glutamate + 3 Water + proton + hydrogenphosphate + Pyridoxal 5-phosphate in the cytosol. Pyridoxine biosynthesis glutamine amidotransferase (EC 2.4.2.-), no gene assigned.
- L-glutamate + 2-Oxo-3-hydroxy-4-phosphobutanoate <-> 2-Oxoglutarate + O-Phospho-4-hydroxy-L-threonine in the cytosol. O-Phospho-4-hydroxy-L-threonine:2-oxoglutarate aminotransferase (EC 2.6.1.52), encoded by ERR1022313.contigs.RAST.CDS.2502 or ERR1022313.contigs.RAST.CDS.3771.
- Water + O-Phospho-4-hydroxy-L-threonine -> 4-Hydroxy-L-threonine + hydrogenphosphate in the cytosol. 4-Hydroxy-L-threonine synthase (EC 4.2.3.1), encoded by ERR1022313.contigs.RAST.CDS.4601 or ERR1022313.contigs.RAST.CDS.46.
- ATP + Pyridoxamine -> ADP + proton + Pyridoxamine 5-phosphate in the cytosol. Pyridoxamine Kinase (EC 2.7.1.35), encoded by ERR1022313.contigs.RAST.CDS.1140 or ERR1022313.contigs.RAST.CDS.2913 or ERR1022313.contigs.RAST.CDS.2086.
- ATP + Pyridoxal -> ADP + proton + Pyridoxal 5-phosphate in the cytosol. Pyridoxal Kinase (EC 2.7.1.35), encoded by ERR1022313.contigs.RAST.CDS.1140 or ERR1022313.contigs.RAST.CDS.2913 or ERR1022313.contigs.RAST.CDS.2086.
- ATP + Pyridoxine -> ADP + proton + Pyridoxine 5-phosphate in the cytosol. Pyridoxine Kinase (EC 2.7.1.35), encoded by ERR1022313.contigs.RAST.CDS.2086 or ERR1022313.contigs.RAST.CDS.2913 or ERR1022313.contigs.RAST.CDS.1140.